Pyrimidine catabolism in Escherichia coli G58 1
Subsystem of AGORA2 Escherichia coli G58 1, a genome-scale metabolic model of Escherichia coli G58 1, version 2.01. It holds 12 reactions and 17 genes.

1. ATP:2-deoxy-5-hydroxymethylcytidine-5-diphosphate phosphotransferase
   2-Deoxy-5-hydroxymethylcytidine-5-diphosphate + ATP <=> 2-Deoxy-5-hydroxymethylcytidine-5-triphosphate + ADP  (cytosol)
   Genes: WP_000963837.1

2. Cytosine Deaminase, EC 3.5.4.1
   cytosine + Water + proton => Ammonium + uracil  (cytosol)
   Genes: BE95_RS19225 or WP_001301240.1
   Rhea 20608; KEGG R00974; MetaNetX MNXR96927

3. Pyrimidine-Nucleoside Phosphorylase (Uracil), EC 2.4.2.2, 2.4.2.3
   hydrogenphosphate + Uridine <=> alpha-D-Ribose 1-phosphate + uracil  (cytosol)
   Genes: WP_000045177.1 or BE95_RS02875
   Rhea 24391; KEGG R01876; MetaNetX MNXR103377

4. Cytidine Deaminase, EC 3.5.4.5
   Cytidine + Water + proton => Ammonium + Uridine  (cytosol)
   Genes: (BE95_RS10735 or WP_000553541.1) or BE95_RS18330
   Rhea 16072; KEGG R01878; MetaNetX MNXR97039

5. dCTP aminohydrolase (dUMP-forming)
   dCTP + 2 Water => dUMP + Ammonium + Diphosphate  (cytosol)
   Genes: BE95_RS10735 or WP_000553541.1
   MetaNetX MNXR93919

6. 5-Nucleotidase (dUMP), EC 3.1.3.5, 3.1.3.89
   dUMP + Water => Deoxyuridine + hydrogenphosphate  (cytosol)
   Genes: BE95_RS08045
   Rhea 29358; KEGG R02102; MetaNetX MNXR102028

7. Deoxycytidine Deaminase, EC 3.5.4.5
   Deoxycytidine + Water + proton => Deoxyuridine + Ammonium  (cytosol)
   Genes: (WP_000553541.1 or BE95_RS10735) or BE95_RS18330
   Rhea 13436; KEGG R02485; MetaNetX MNXR97207

8. Dihydropyrimidinase (5, 6-Dihydrouracil), EC 3.5.2.2
   5,6-dihydrouracil + Water => N-carbamoyl-beta-alaninate + proton  (cytosol)
   Genes: BE95_RS01270
   Rhea 16124; KEGG R02269; MetaNetX MNXR97432

9. Dihydropyrimidinase (Dihydrothymine), EC 3.5.2.2
   5,6-dihydrothymine + Water => 3-Ureidoisobutyrate + proton  (cytosol)
   Genes: BE95_RS01270
   MetaNetX MNXR97433

10. DUTP Diphosphatase, EC 3.6.1.-, 3.6.1.23, 3.6.1.9
   dUTP + Water => dUMP + proton + Diphosphate  (cytosol)
   Genes: (BE95_RS03790 or WP_000976070.1) or (BE95_RS06665 or WP_001295291.1 or WP_001281927.1)
   Rhea 10251; KEGG R02100; MetaNetX MNXR97822

11. 5-Methylcytosine aminohydrolase, EC 3.5.4.1
   5-Methylcytosine + Water + proton => Ammonium + Thymine  (cytosol)
   Genes: BE95_RS19225 or WP_001301240.1
   MetaNetX MNXR83288

12. Thymidine Phosphorylase, EC 2.4.2.2, 2.4.2.4
   hydrogenphosphate + Thymidine <=> 2-Deoxy-D-ribose 1-phosphate + Thymine  (cytosol)
   Genes: WP_000477828.1 or BE95_RS21025
   KEGG R01570; MetaNetX MNXR104887